Cardiolipin Biosynthesis CL(20:3(11Z,14Z,17Z)/20:2(11Z,14Z)/14:0/18:4(6Z,9Z,12Z,15Z)) (SMP0246807)

Organism: Homo sapiens
Category: Metabolite Pathway / Metabolic

Summary:
Cardiolipin (CL) is an important component of the inner mitochondrial membrane where it constitutes about 20% of the total lipid composition. It is essential for the optimal function of numerous enzymes that are involved in mitochondrial energy metabolism (Wikipedia). Cardiolipin biosynthesis occurs mainly in the mitochondria, but there also exists an alternative synthesis route for CDP-diacylglycerol that takes place in the endoplasmic reticulum. This second route may supplement this pathway. All membrane-localized enzymes are coloured dark green in the image. First, dihydroxyacetone phosphate (or glycerone phosphate) from glycolysis is used by the cytosolic enzyme glycerol-3-phosphate dehydrogenase [NAD(+)] to synthesize sn-glycerol 3-phosphate. Second, the mitochondrial outer membrane enzyme glycerol-3-phosphate acyltransferase esterifies an acyl-group to the sn-1 position of sn-glycerol 3-phosphate to form 1-acyl-sn-glycerol 3-phosphate (lysophosphatidic acid or LPA). Third, the enzyme 1-acyl-sn-glycerol-3-phosphate acyltransferase converts LPA into phosphatidic acid (PA or 1,2-diacyl-sn-glycerol 3-phosphate) by esterifying an acyl-group to the sn-2 position of the glycerol backbone. PA is then transferred to the inner mitochondrial membrane to continue cardiolipin synthesis. Fourth, magnesium-dependent phosphatidate cytidylyltransferase catalyzes the conversion of PA into CDP-diacylglycerol. Fifth, CDP-diacylglycerol--glycerol-3-phosphate 3-phosphatidyltransferase synthesizes phosphatidylglycerophosphate (PGP). Sixth, phosphatidylglycerophosphatase and protein-tyrosine phosphatase dephosphorylates PGP to form phosphatidylglycerol (PG). Last, cardiolipin synthase catalyzes the synthesis of cardiolipin by transferring a phosphatidyl group from a second CDP-diacylglycerol to PG. It requires a divalent metal cation cofactor.

Proteins:
Glycerol-3-phosphate dehydrogenase [NAD(+)], cytoplasmic (GPD1, P21695); 1-Acyl-sn-glycerol-3-phosphate acyltransferase epsilon (AGPAT5, Q9NUQ2); Phosphatidate cytidylyltransferase 2 (CDS2, O95674); CDP-diacylglycerol--glycerol-3-phosphate 3-phosphatidyltransferase, mitochondrial (PGS1, Q32NB8); Phosphatidylglycerophosphatase and protein-tyrosine phosphatase 1 (PTPMT1, Q8WUK0); Cardiolipin synthase (CRLS1, Q9UJA2); Glycerol-3-phosphate acyltransferase

Genes in the diagram:
GPAM

Metabolites:
Coenzyme A; Cytidine monophosphate; Cytidine triphosphate; Dihydroxyacetone phosphate; Eicosadienoyl-CoA; Eicosatrienoyl-CoA; Glycerol 3-phosphate; Hydrogen Ion; NAD; NADH; PG(16:0/16:0); Phosphate; Pyrophosphate; Water

Reactions among these elements:
1. Dihydroxyacetone phosphate + NADH => Glycerol 3-phosphate + NAD; catalysed by Glycerol-3-phosphate dehydrogenase [NAD(+)], cytoplasmic (GPD1)

References:
PMID 16678169, PMID 21173190, PMID 22409430, PMID 18238778, PMID 24549054, PMID 7772607, PMID 14702039, PMID 17974005